M_xanthus_model_V5_2 (BondonMickael/M_xanthus-E_coli-Predation): Thiamine metabolism
Organism: an organism or community that the file does not name
10 reactions and 9 genes.
The model file names no subsystems; reactions are grouped by the subsystem or pathway that their identifiers have in BiGG, VMH, KEGG or MetaCyc, so a group may be only a fragment of its pathway.

1. ATP:4-amino-5-hydroxymethyl-2-methylpyrimidine 5-phosphotransferase (rxn02484_c), EC 2.7.1.49
   Toxopyrimidine + ATP -> 4-Amino-5-phosphomethyl-2-methylpyrimidine + ADP + H+  (cytosol)
   Genes: MXAN_5085 and MXAN_2287

2. ATP:4-amino-2-methyl-5-phosphomethylpyrimidine phosphotransferase (rxn03108_c), EC 2.7.4.7
   4-Amino-5-phosphomethyl-2-methylpyrimidine + ATP + H+ -> 4-Amino-2-methyl-5-diphosphomethylpyrimidine + ADP  (cytosol)
   Genes: (MXAN_5085 and MXAN_2287) or MXAN_2287

3. 2-methyl-4-amino-5-hydroxymethylpyrimidine-diphosphate:4-methyl-5-(2-phosphoethyl)-thiazole 2-methyl-4-aminopyridine-5-methenyltransferase [c] (rxn02305_c), EC 2.5.1.3
   4-Amino-2-methyl-5-diphosphomethylpyrimidine + 4-Methyl-5--2-phosphoethyl-thiazole -> PPi + Thiamine phosphate  (cytosol)
   Genes: MXAN_5087

4. ATP:thiamin-phosphate phosphotransferase (rxn00438_c), EC 2.7.4.16
   ATP + H+ + Thiamine phosphate -> ADP + TPP  (cytosol)
   Genes: MXAN_6697

5. thiamine-phosphate diphosphorylase [c] (rxn23042_c), EC 2.5.1.3
   2-(2-Carboxy-4-methylthiazol-5-yl)ethyl phosphate + 4-Amino-2-methyl-5-diphosphomethylpyrimidine + H+ -> CO2 + PPi + Thiamine phosphate  (cytosol)
   Genes: MXAN_5087

6. thiC (gene name) [c] (rxn20643_c), EC 4.1.99.17
   AIR + S-Adenosyl-L-methionine <-> 4-Amino-5-phosphomethyl-2-methylpyrimidine + CO + 5'-Deoxyadenosine + Formate + H+ + L-Methionine  (cytosol)
   Genes: MXAN_4235

7. glycine oxidase (rxn07295_c), EC 1.4.3.19
   Glycine + O2 -> H2O2 + Iminoglycine  (cytosol)
   Genes: MXAN_4550 and MXAN_4231

8. 1-Deoxy-D-xylulose-5-phosphate pyruvate-lyase (carboxylating) (rxn03909_c), EC 2.2.1.7
   Glyceraldehyde3-phosphate + H+ + Pyruvate -> CO2 + 1-deoxy-D-xylulose5-phosphate  (cytosol)
   Genes: MXAN_4643

9. glycine oxidase (rxn23045_c), EC 1.4.3.19
   Glycine + O2 -> H2O2 + Iminoglycine  (cytosol)
   Genes: MXAN_4550 and MXAN_4231

10. 2-(2-carboxy-4-methylthiazol-5-yl)ethyl phosphate isomerase (rxn16823_c), EC 5.3.99.10
   2-[(2R,5Z)-2-Carboxy-4-methylthiazol-5(2H)-ylidene]ethyl phosphate -> 2-(2-Carboxy-4-methylthiazol-5-yl)ethyl phosphate  (cytosol)
   Genes: MXAN_3267

Genes: MXAN_5087, MXAN_5085, MXAN_2287, MXAN_4550, MXAN_4231, MXAN_4643, MXAN_6697, MXAN_3267, MXAN_4235